243276.9 (emmamglass/PATHGENN): Galactose metabolism
Organism: Treponema pallidum subsp. pallidum str. Nichols
5 reactions and 2 genes.
The model file names no subsystems; reactions are grouped by the subsystem or pathway that their identifiers have in BiGG, VMH, KEGG or MetaCyc, so a group may be only a fragment of its pathway.
Gene identifiers with a prefix, such as tpa:TP_0108, appear to be sequence matches in KEGG and can belong to other species.

1. CTP:D-Tagatose 6-phosphate 1-phosphotransferase (rxn32803_c), EC 2.7.1.11
   CTP + D-Tagatose 6-phosphate <=> H+ + CDP + D-Tagatose 1,6-biphosphate  (cytosol)
   Genes: tpa:TP_0108

2. ITP:D-Tagatose 6-phosphate 1-phosphotransferase (rxn32571_c), EC 2.7.1.11
   ITP + D-Tagatose 6-phosphate <=> IDP + H+ + D-Tagatose 1,6-biphosphate  (cytosol)
   Genes: tpa:TP_0108

3. UTP:D-Tagatose 6-phosphate 1-phosphotransferase (rxn32492_c), EC 2.7.1.11
   UTP + D-Tagatose 6-phosphate <=> UDP + H+ + D-Tagatose 1,6-biphosphate  (cytosol)
   Genes: tpa:TP_0108

4. ATP:D-tagatose-6-phosphate 1-phosphotransferase (rxn33087_c), EC 2.7.1.11, 2.7.1.144, 2.7.1.56
   ATP + D-Tagatose 6-phosphate <=> ADP + H+ + D-Tagatose 1,6-biphosphate  (cytosol)
   Genes: tpa:TP_0108

5. ATP:D-galactose 1-phosphotransferase (rxn34770_c), EC 2.7.1.6
   Galactose + ATP <=> D-Galactose 1-phosphate + ADP + H+  (cytosol)
   Genes: tpa:TP_0418

Genes: tpa:TP_0108, tpa:TP_0418